Anaplerotic Reactions in Escherichia coli O16:H48 (genome 2605619.8)
Subsystem of BiGGr 2605619_8, a genome-scale metabolic model of Escherichia coli O16:H48 (genome 2605619.8). It holds 7 reactions and 10 genes.
The model file names no subsystems; reactions are grouped by the subsystem or pathway that their identifiers have in BiGG, VMH, KEGG or MetaCyc, so a group may be only a fragment of its pathway.

- isocitrate(3-) → glyoxylate + succinate(2-) in the cytosol. Isocitrate lyase (EC 4.1.3.1), encoded by IJAIGKOA_04157.
- acetyl-CoA(4-) + glyoxylate + water → coenzyme A(4-) + hydron + (S)-malate(2-) in the cytosol. malate synthase (EC 2.3.3.9), encoded by IJAIGKOA_04158 or IJAIGKOA_00739. Rhea 18181.
- (S)-malate(2-) + NAD(1-) → carbon dioxide + NADH(2-) + pyruvate in the cytosol. malic enzyme (NAD) (EC 1.1.1.38, 1.1.1.39), encoded by IJAIGKOA_02237. Rhea 12653.
- (S)-malate(2-) + NADP(3-) → carbon dioxide + NADPH(4-) + pyruvate in the cytosol. malic enzyme (NADP) (EC 1.1.1.40), encoded by IJAIGKOA_01247. Rhea 18253.
- water + triphosphate(4-) → hydron + hydrogenphosphate + diphosphate(3-) in the cytosol. inorganic triphosphatase (EC 3.6.1.25), encoded by IJAIGKOA_01206 or IJAIGKOA_00967 or IJAIGKOA_00663. Rhea 14157.
- ATP(4-) + oxaloacetate(2-) → ADP(3-) + carbon dioxide + phosphonatoenolpyruvate in the cytosol. phosphoenolpyruvate carboxykinase (EC 4.1.1.49), encoded by IJAIGKOA_00311. Rhea 18617.
- carbon dioxide + water + phosphonatoenolpyruvate → hydron + oxaloacetate(2-) + hydrogenphosphate in the cytosol. phosphoenolpyruvate carboxylase (EC 4.1.1.31), encoded by IJAIGKOA_04218.

Genes: IJAIGKOA_00311, IJAIGKOA_02237, IJAIGKOA_04157, IJAIGKOA_04218, IJAIGKOA_04158, IJAIGKOA_00739, IJAIGKOA_01247, IJAIGKOA_01206, IJAIGKOA_00967, IJAIGKOA_00663